One subsystem of reconC (resendislab/Modeling_Heterogeneity_Cancer_Metabolism_MICOM), a genome-scale metabolic model of Homo sapiens: 16 reactions and 29 genes.

- CDP-diacylglycerol(2-) + myo-inositol ⇌ H+ + CMP(2-) + 1-phosphatidyl-1D-myo-inositol(1-) in the cytoplasm. phosphatidylinositol synthase (Homo sapiens) (EC 2.7.8.11), encoded by CDIPT [HGNC:1769]. PMID 2425833. NJ - reversibility of enzyme found in lit by NCD
- ATP(4-) + diglyceride ⇌ ADP(3-) + H+ + phosphatidate(2-) in the cytoplasm. Diacylglycerol phosphate kinase (homo sapiens) (EC 2.7.1.107), encoded by DGKA [HGNC:2849] or DGKB [HGNC:2850] or DGKD [HGNC:2851] or DGKE [HGNC:2852] or DGKG [HGNC:2853] or DGKH [HGNC:2854] or DGKI [HGNC:2855] or DGKQ [HGNC:2856] or DGKZ [HGNC:2857].
- H2O + phosphatidyl-L-serine(1-) ⇌ H+ + phosphatidate(2-) + L-serine in the cytoplasm. RE3301 (EC 3.1.4.4), encoded by PLD2 [HGNC:9068]. PMID 11182251.
- L-serine + phosphatidylcholine ⇌ choline + phosphatidyl-L-serine(1-) in the cytoplasm. Phosphatidylserine synthase homo sapiens (EC 2.7.8.8), encoded by PTDSS1 [HGNC:9587]. phosphatidylcholine as substrate NJ
- ATP(4-) + choline → ADP(3-) + H+ + choline phosphate(1-) in the cytoplasm. Choline kinase (EC 2.7.1.32), encoded by CHKA [HGNC:1937] or CHKB [HGNC:1938].
- H2O + choline phosphate(1-) → phosphate + choline in the cytoplasm. choline phosphate phosphatase (EC 2.7.7.15), encoded by PHOSPHO1 [HGNC:16815]. PMID 15175005. no high energy phosphate compounds found associated w/ rxn NJ
- H2O + 1-lysophosphatidylcholine → H+ + fatty acid anion + choline alfoscerate in the cytoplasm. lysophospholipase, encoded by LGALS13 [HGNC:15449] or CLC [HGNC:2014] or PLA2G4A [HGNC:9035]. PMID 9430701. phosphatidyl choline degradation NJ
- H2O + choline alfoscerate → H+ + choline + sn-glycerol 3-phosphate(2-) in the cytoplasm. Glycerophosphodiester phosphodiesterase (Glycerophosphocholine) (EC 3.1.4.46), no gene assigned.
- NAD(1-) + sn-glycerol 3-phosphate(2-) ⇌ H+ + NADH(2-) + glycerone phosphate(2-) in the cytoplasm. glycerol-3-phosphate dehydrogenase (NAD) (EC 1.1.1.94), encoded by GPD1 [HGNC:4455]. PMID 11385633, 7772607. NAD-specific; see also G3PD2
- CDP-diacylglycerol(2-) + sn-glycerol 3-phosphate(2-) + 2 H+ → CMP(2-) + phosphatidylglycerol phosphate in the cytoplasm. phosphatidyl-CMP: glycerophosphate phosphatidyltransferase (EC 2.7.8.11), encoded by PGS1 [HGNC:30029]. PMID 10799718.
- H2O + phosphatidylglycerol phosphate → phosphate + phosphatidylglycerol(1-) + 3 H+ in the cytoplasm. Phosphatidylglycerol phosphate phosphatase (homo sapiens) (EC 3.1.3.27), encoded by PTPMT1 [HGNC:26965]. PMID 10799718.
- CDP-diacylglycerol(2-) + phosphatidylglycerol(1-) + H+ → CMP(2-) + cardiolipin in the cytoplasm. cardiolipin synthase (homo sapiens), encoded by CRLS1 [HGNC:16148]. PMID 10799718.
- ATP(4-) + 1-phosphatidyl-1D-myo-inositol 4-phosphate(3-) + 4 H+ → ADP(3-) + 1-phosphatidyl-1D-myo-inositol 4,5-bisphosphate in the cytoplasm. phosphatidylinositol 4-phosphate 5-kinase (EC 2.7.1.68), encoded by PIKFYVE [HGNC:23785] or PIKFYVE [HGNC:23785] or PIP5K1A [HGNC:8994] or PIP5K1C [HGNC:8996] or PIP5K1B [HGNC:8995] or PIKFYVE [HGNC:23785]. PMID 164238, 7852364, 8841185, 8955136. Notice that contrary to some standards in texts, KEGG, etc, the Rtotal group accounts for the whole fatty acyl CoA (so the CHO only accounts for the core backbone), manner in which Rtotal was produced accounts for O and H balances. Formation of the Rtotal group (rxn flux)accounted for mass balance for CoA NJ changed EC from 2.7.1.149 (pail5p) to 2.7.1.68 (pail4p) - NCD
- H+ + phosphatidyl-L-serine(1-) → CO2 + phosphatidylethanolamine in the mitochondrion. Phosphatidylserine decarboxylase (EC 4.1.1.65), encoded by PISD [HGNC:8999]. PMID 15052331, 9370338. modified from TV version for hs NJ
- ATP(4-) + ethanolaminium(1+) → ADP(3-) + H+ + O-phosphonatoethanaminium(1-) in the cytoplasm. Ethanolamine kinase (EC 2.7.1.82), encoded by CHKA [HGNC:1937] or ETNK1 [HGNC:24649] or CHKA [HGNC:1937] or ETNK2 [HGNC:25575] or CHKB [HGNC:1938] or CHKB [HGNC:1938].
- H2O + O-phosphonatoethanaminium(1-) → phosphate + ethanolaminium(1+) in the cytoplasm. ethanolamine phosphate phosphatase (EC 3.1.3.75), encoded by PHOSPHO1 [HGNC:16815]. PMID 15175005. no high energy phosphate compounds found associated w/ rxn NJ

Subsystem: Glycerophospholipid metabolism